# Cardiolipin Biosynthesis CL(i-13:0/18:2(9Z,11Z)/19:0/19:0) (SMP0702535)

Organism: Rattus norvegicus
Category: Metabolite Pathway / Metabolic
Propagated by homology from SMP0242165

## Summary
Cardiolipin (CL) is an important component of the inner mitochondrial membrane where it constitutes about 20% of the total lipid composition. It is essential for the optimal function of numerous enzymes that are involved in mitochondrial energy metabolism (Wikipedia). Cardiolipin biosynthesis occurs mainly in the mitochondria, but there also exists an alternative synthesis route for CDP-diacylglycerol that takes place in the endoplasmic reticulum. This second route may supplement this pathway. All membrane-localized enzymes are coloured dark green in the image. First, dihydroxyacetone phosphate (or glycerone phosphate) from glycolysis is used by the cytosolic enzyme glycerol-3-phosphate dehydrogenase [NAD(+)] to synthesize sn-glycerol 3-phosphate. Second, the mitochondrial outer membrane enzyme glycerol-3-phosphate acyltransferase esterifies an acyl-group to the sn-1 position of sn-glycerol 3-phosphate to form 1-acyl-sn-glycerol 3-phosphate (lysophosphatidic acid or LPA). Third, the enzyme 1-acyl-sn-glycerol-3-phosphate acyltransferase converts LPA into phosphatidic acid (PA or 1,2-diacyl-sn-glycerol 3-phosphate) by esterifying an acyl-group to the sn-2 position of the glycerol backbone. PA is then transferred to the inner mitochondrial membrane to continue cardiolipin synthesis. Fourth, magnesium-dependent phosphatidate cytidylyltransferase catalyzes the conversion of PA into CDP-diacylglycerol. Fifth, CDP-diacylglycerol--glycerol-3-phosphate 3-phosphatidyltransferase synthesizes phosphatidylglycerophosphate (PGP). Sixth, phosphatidylglycerophosphatase and protein-tyrosine phosphatase dephosphorylates PGP to form phosphatidylglycerol (PG). Last, cardiolipin synthase catalyzes the synthesis of cardiolipin by transferring a phosphatidyl group from a second CDP-diacylglycerol to PG. It requires a divalent metal cation cofactor.

## References
PMID 15057822, PMID 22673903, PMID 15489334, PMID 15632090